Glycerolipid metabolism in Limosilactobacillus reuteri subsp. reuteri JCM 1112 = DSM 20016
Subsystem of Lactobacillus reuteri DSM 20016 (Tjmoutinho/Lactobacillus), a genome-scale metabolic model of Limosilactobacillus reuteri subsp. reuteri JCM 1112 = DSM 20016. It holds 4 reactions and 7 genes.
The model file names no subsystems; reactions are grouped by the subsystem or pathway that their identifiers have in BiGG, VMH, KEGG or MetaCyc, so a group may be only a fragment of its pathway.

1. glycerol:NAD+ 2-oxidoreductase (rxn00762_c), EC 1.1.1.6
   NAD + Glycerol <=> NADH + H+ + Glycerone  (cytosol)
   Genes: 557436_._4_._peg_._1858 or 557436_._4_._peg_._1858

2. ATP:glycerol 3-phosphotransferase (rxn00615_c), EC 2.7.1.30
   ATP + Glycerol <=> ADP + H+ + Glycerol-3-phosphate  (cytosol)
   Genes: 557436_._4_._peg_._1074

3. Glycerol:NAD+ oxidoreductase (rxn00763_c), EC 1.1.1.-, 1.1.1.1, 1.1.1.21
   NAD + Glycerol <=> NADH + H+ + D-Glyceraldehyde  (cytosol)
   Genes: 557436_._4_._peg_._1511 or 557436_._4_._peg_._1550 or 557436_._4_._peg_._1607 or 557436_._4_._peg_._330

4. propane-1,3-diol:NAD+ 1-oxidoreductase (rxn02235_c), EC 1.1.1.202
   NAD + 1,3-Propanediol <=> NADH + H+ + 3-Hydroxypropanal  (cytosol)
   Genes: 557436_._4_._peg_._31 or 557436_._4_._peg_._31

Genes: 557436_._4_._peg_._1858, 557436_._4_._peg_._1074, 557436_._4_._peg_._1511, 557436_._4_._peg_._1550, 557436_._4_._peg_._1607, 557436_._4_._peg_._330, 557436_._4_._peg_._31